One subsystem of AGORA2 Helicobacter pylori HP116Bi, a genome-scale metabolic model of Helicobacter pylori HP116Bi, version 2.01: 19 reactions and 15 genes.
Reactions are grouped by the subsystem they have in other AGORA2 strains.

reaction | equation | compartment | EC | gene rule | PMID
arabinose isomerase | D-Arabinose <=> D-ribulose | cytoplasm | 5.3.1.3 | - | -
D-ribulokinase (reversible) | ATP + D-ribulose <=> ADP + H+ + D-ribulose 5-phosphate(2-) | cytoplasm | 2.7.1.16, 2.7.1.47 | HMPREF1437_RS06810 | -
Ribulose 5-Phosphate 3-Epimerase | D-ribulose 5-phosphate(2-) <=> D-xylulose 5-phosphate(2-) | cytoplasm | 5.1.3.1 | WP_025450360.1 or HMPREF1437_RS03880 | -
D-xylulose-5-phosphate:thiamin diphosphate glycolaldehydetransferase | H+ + Thiamine diphosphate + D-xylulose 5-phosphate(2-) <=> alpha,beta-Dihydroxyethyl-ThDP + Glyceraldehyde 3-phosphate | cytoplasm | - | WP_025450348.1 | -
Transaldolase | Glyceraldehyde 3-phosphate + Sedoheptulose 7-phosphate <=> D-Erythrose 4-phosphate + D-Fructose 6-phosphate | cytoplasm | 2.2.1.2 | 1159065.3.1357_41.peg | -
Sedoheptulose 1,7-bisphosphate D-glyceraldehyde-3-phosphate-lyase | Sedoheptulose 1,7-bisphosphate <=> Dihydroxyacetone phosphate + D-Erythrose 4-phosphate | cytoplasm | 4.1.2.13 | HMPREF1437_RS07865 | -
Transketolase | D-Erythrose 4-phosphate + D-xylulose 5-phosphate(2-) <=> D-Fructose 6-phosphate + Glyceraldehyde 3-phosphate | cytoplasm | 2.2.1.1 | 1159065.3.1182_42.peg | -
Transketolase | alpha-D-Ribose 5-phosphate + D-xylulose 5-phosphate(2-) <=> Glyceraldehyde 3-phosphate + Sedoheptulose 7-phosphate | cytoplasm | 2.2.1.1 | 1159065.3.1182_42.peg | -
beta-D-Glucose-6-phosphateNADP+ 1-oxoreductase | beta-D-glucose 6-phosphate + NADP+ <=> 6-phospho-D-glucono-1,5-lactone + H+ + NADPH | cytoplasm | 1.1.1.49 | 1159065.3.1023_46.peg | -
Glucose 6-Phosphate Dehydrogenase | D-Glucose 6-phosphate + NADP+ <=> 6-phospho-D-glucono-1,5-lactone + H+ + NADPH | cytoplasm | 1.1.1.363, 1.1.1.49 | 1159065.3.1023_46.peg | -
6-Phosphogluconolactonase | 6-phospho-D-glucono-1,5-lactone + H2O => 6-Phospho-D-gluconate + H+ | cytoplasm | 3.1.1.31 | 1159065.3.1024_31.peg | -
6-phosphogluconate dehydratase | 6-Phospho-D-gluconate => 2-Dehydro-3-deoxy-D-gluconate 6-phosphate + H2O | cytoplasm | 4.2.1.12 | 1159065.3.1022_2.peg | -
2-dehydro-3-deoxy-phosphogluconate aldolase | 2-Dehydro-3-deoxy-D-gluconate 6-phosphate => Glyceraldehyde 3-phosphate + Pyruvate | cytoplasm | 4.1.2.14 | - | -
Glucose dehydrogenase (ubiquinone-8 as acceptor), periplasmatic | D-glucose [periplasm] + H2O [periplasm] + Ubiquinone-8 [cytoplasm] => D-gluconate [periplasm] + H+ [periplasm] + Ubiquinol-8 [cytoplasm] | several | - | - | -
gluconokinase | ATP + D-gluconate => 6-Phospho-D-gluconate + ADP + H+ | cytoplasm | 2.7.1.12 | - | -
ATP:Sedoheptulose 1-Phosphotransferase | Sedoheptulose + ATP <=> Sedoheptulose 1-phosphate + ADP + H+ | cytoplasm | 2.7.1.3 | WP_002208469.1 | -
Phosphopentomutase | alpha-D-Ribose 1-phosphate <=> alpha-D-Ribose 5-phosphate | cytoplasm | 5.4.2.-, 5.4.2.2, 5.4.2.7 | WP_001981501.1 or HMPREF1437_RS07150 | -
Phosphoribosylpyrophosphate Synthetase | ATP + alpha-D-Ribose 5-phosphate <=> AMP + H+ + 5-Phospho-alpha-D-ribose 1-diphosphate | cytoplasm | 2.7.6.1 | HMPREF1437_RS09645 or WP_001877936.1 | -
2-Deoxy-D-Ribose 1-Phosphate 1, 5-Phosphomutase Ec:5.4.2.7 | 2-Deoxy-D-ribose 1-phosphate <=> 2-deoxy-D-ribose 5-phosphate(2-) | cytoplasm | 5.4.2.7 | HMPREF1437_RS07150 or WP_001981501.1 | -

Genes: 1159065.3.1022_2.peg, HMPREF1437_RS07865, 1159065.3.1023_46.peg, WP_002208469.1, 1159065.3.1024_31.peg, WP_001981501.1, HMPREF1437_RS07150, HMPREF1437_RS09645, WP_001877936.1, HMPREF1437_RS06810, WP_025450360.1, HMPREF1437_RS03880, 1159065.3.1357_41.peg, WP_025450348.1, 1159065.3.1182_42.peg

Subsystem: Pentose phosphate pathway